# Cardiolipin Biosynthesis CL(8:0/i-12:0/14:0/18:2(9Z,11Z)) (PW379811)

Organism: Homo sapiens
Category: Metabolic

## Reactions among these elements
1. Dihydroxyacetone phosphate + NADH => Glycerol 3-phosphate + NAD; catalyst: Glycerol-3-phosphate dehydrogenase [NAD(+)], cytoplasmic (GPD1)
2. Octanoyl-CoA + Glycerol 3-phosphate => Coenzyme A + LysoPA(8:0/0:0); catalyst: Glycerol-3-phosphate acyltransferase (GPAM)
3. LysoPA(8:0/0:0) + Isododecanoyl-CoA => Coenzyme A + PA(8:0/i-12:0); catalyst: 1-Acyl-sn-glycerol-3-phosphate acyltransferase epsilon

## Proteins
Glycerol-3-phosphate dehydrogenase [NAD(+)], cytoplasmic (GPD1, P21695); 1-Acyl-sn-glycerol-3-phosphate acyltransferase epsilon (AGPAT5, Q9NUQ2); Phosphatidate cytidylyltransferase 2 (CDS2, O95674); CDP-diacylglycerol--glycerol-3-phosphate 3-phosphatidyltransferase, mitochondrial (PGS1, Q32NB8); Phosphatidylglycerophosphatase and protein-tyrosine phosphatase 1 (PTPMT1, Q8WUK0); Cardiolipin synthase (CRLS1, Q9UJA2); Glycerol-3-phosphate acyltransferase

## Genes in the diagram
GPAM

## Metabolites
Coenzyme A; Cytidine monophosphate; Cytidine triphosphate; Dihydroxyacetone phosphate; Glycerol 3-phosphate; Hydrogen Ion; Isododecanoyl-CoA; LysoPA(8:0/0:0); NAD; NADH; Octanoyl-CoA; PA(8:0/i-12:0); PG(16:0/16:0); Phosphate; Pyrophosphate; Water

## Description
Cardiolipin (CL) is an important component of the inner mitochondrial membrane where it constitutes about 20% of the total lipid composition. It is essential for the optimal function of numerous enzymes that are involved in mitochondrial energy metabolism (Wikipedia). Cardiolipin biosynthesis occurs mainly in the mitochondria, but there also exists an alternative synthesis route for CDP-diacylglycerol that takes place in the endoplasmic reticulum. This second route may supplement this pathway. All membrane-localized enzymes are coloured dark green in the image. First, dihydroxyacetone phosphate (or glycerone phosphate) from glycolysis is used by the cytosolic enzyme glycerol-3-phosphate dehydrogenase [NAD(+)] to synthesize sn-glycerol 3-phosphate. Second, the mitochondrial outer membrane enzyme glycerol-3-phosphate acyltransferase esterifies an acyl-group to the sn-1 position of sn-glycerol 3-phosphate to form 1-acyl-sn-glycerol 3-phosphate (lysophosphatidic acid or LPA). Third, the enzyme 1-acyl-sn-glycerol-3-phosphate acyltransferase converts LPA into phosphatidic acid (PA or 1,2-diacyl-sn-glycerol 3-phosphate) by esterifying an acyl-group to the sn-2 position of the glycerol backbone. PA is then transferred to the inner mitochondrial membrane to continue cardiolipin synthesis. Fourth, magnesium-dependent phosphatidate cytidylyltransferase catalyzes the conversion of PA into CDP-diacylglycerol. Fifth, CDP-diacylglycerol--glycerol-3-phosphate 3-phosphatidyltransferase synthesizes phosphatidylglycerophosphate (PGP). Sixth, phosphatidylglycerophosphatase and protein-tyrosine phosphatase dephosphorylates PGP to form phosphatidylglycerol (PG). Last, cardiolipin synthase catalyzes the synthesis of cardiolipin by transferring a phosphatidyl group from a second CDP-diacylglycerol to PG. It requires a divalent metal cation cofactor.

## References
PMID 16678169, PMID 21173190, PMID 22409430, PMID 18238778, PMID 16460752